Cardiolipin Biosynthesis CL(16:1(9Z)/16:1(9Z)/18:2(9Z,12Z)/20:3(8Z,11Z,14Z)) (SMP0083969, PW084987)

Organism: Caenorhabditis elegans
Category: Metabolite Pathway / Metabolic

Summary
Cardiolipin (CL) is an important component of the inner mitochondrial membrane where it constitutes about 20% of the total lipid composition. It is essential for the optimal function of numerous enzymes that are involved in mitochondrial energy metabolism (Wikipedia). Cardiolipin biosynthesis occurs mainly in the mitochondria, but there also exists an alternative synthesis route for CDP-diacylglycerol that takes place in the endoplasmic reticulum. This second route may supplement this pathway. All membrane-localized enzymes are coloured dark green in the image. First, dihydroxyacetone phosphate (or glycerone phosphate) from glycolysis is used by the cytosolic enzyme glycerol-3-phosphate dehydrogenase [NAD(+)] to synthesize sn-glycerol 3-phosphate. Second, the mitochondrial outer membrane enzyme glycerol-3-phosphate acyltransferase esterifies an acyl-group to the sn-1 position of sn-glycerol 3-phosphate to form 1-acyl-sn-glycerol 3-phosphate (lysophosphatidic acid or LPA). Third, the enzyme 1-acyl-sn-glycerol-3-phosphate acyltransferase converts LPA into phosphatidic acid (PA or 1,2-diacyl-sn-glycerol 3-phosphate) by esterifying an acyl-group to the sn-2 position of the glycerol backbone. PA is then transferred to the inner mitochondrial membrane to continue cardiolipin synthesis. Fourth, magnesium-dependent phosphatidate cytidylyltransferase catalyzes the conversion of PA into CDP-diacylglycerol. Fifth, CDP-diacylglycerol--glycerol-3-phosphate 3-phosphatidyltransferase synthesizes phosphatidylglycerophosphate (PGP). Sixth, phosphatidylglycerophosphatase and protein-tyrosine phosphatase dephosphorylates PGP to form phosphatidylglycerol (PG). Last, cardiolipin synthase catalyzes the synthesis of cardiolipin by transferring a phosphatidyl group from a second CDP-diacylglycerol to PG.

Proteins
Probable glycerol-3-phosphate dehydrogenase 2 (gpdh-2, P34517); Probable cardiolipin synthase (CMP-forming) (crls-1, O01916); Uncharacterized protein (F13D11.3, Q19388); CDP-diacylglycerol--glycerol-3-phosphate 3-phosphatidyltransferase (pgs-1, Q9BL79); Phosphatidate cytidylyltransferase (cdgs-1, P53439); Putative 1-acyl-sn-glycerol-3-phosphate acyltransferase acl-1 (acl-1, Q93841); Probable glycerol-3-phosphate acyltransferase, mitochondrial (acl-6, Q22949)

Metabolites
CDP-DG(16:1(9Z)/16:1(9Z)); CDP-DG(18:2(9Z,12Z)/20:3(8Z,11Z,14Z)); CL(16:1(9Z)/16:1(9Z)/18:2(9Z,12Z)/20:3(8Z,11Z,14Z)); Coenzyme A; Cytidine monophosphate; Cytidine triphosphate; Dihydroxyacetone phosphate; Glycerol 3-phosphate; Hydrogen Ion; LPA(16:1(9Z)/0:0); NAD; NADH; PA(16:1(9Z)/16:1(9Z)); PG(16:1(9Z)/16:1(9Z)); PGP(16:1(9Z)/16:1(9Z)); Palmitoleyl-CoA; Phosphate; Pyrophosphate; Water

Steps
1. NADH + Dihydroxyacetone phosphate + Hydrogen Ion => NAD + Glycerol 3-phosphate; catalyst: Glycerol-3-phosphate dehydrogenase [NAD(+)], cytoplasmic (gpdh-2)
2. Palmitoleyl-CoA + Glycerol 3-phosphate => Coenzyme A + LPA(16:1(9Z)/0:0); catalyst: Probable glycerol-3-phosphate acyltransferase, mitochondrial (acl-6)
3. LPA(16:1(9Z)/0:0) + Palmitoleyl-CoA => Coenzyme A + PA(16:1(9Z)/16:1(9Z)); catalyst: Putative 1-acyl-sn-glycerol-3-phosphate acyltransferase acl-1 (acl-1)
4. Transport: PA(16:1(9Z)/16:1(9Z)) [Mitochondrial Outer Membrane] => PA(16:1(9Z)/16:1(9Z)) [Mitochondrial Inner Membrane]
5. Cytidine triphosphate + PA(16:1(9Z)/16:1(9Z)) => CDP-DG(16:1(9Z)/16:1(9Z)) + Pyrophosphate; catalyst: Phosphatidate cytidylyltransferase (cdgs-1); EC 2.7.7.41
6. CDP-DG(16:1(9Z)/16:1(9Z)) + Glycerol 3-phosphate => Cytidine monophosphate + PGP(16:1(9Z)/16:1(9Z)); catalyst: CDP-diacylglycerol--glycerol-3-phosphate 3-phosphatidyltransferase (pgs-1); EC 2.7.8.5
7. PGP(16:1(9Z)/16:1(9Z)) + Water => PG(16:1(9Z)/16:1(9Z)) + Phosphate; catalyst: Uncharacterized protein (F13D11.3)
8. PG(16:1(9Z)/16:1(9Z)) + CDP-DG(18:2(9Z,12Z)/20:3(8Z,11Z,14Z)) => Cytidine monophosphate + CL(16:1(9Z)/16:1(9Z)/18:2(9Z,12Z)/20:3(8Z,11Z,14Z)); catalyst: Probable cardiolipin synthase (CMP-forming) (crls-1)

Linked pathways
Glycolysis via Dihydroxyacetone phosphate

References
PMID 22409430, PMID 28978773, PMID 26121959, PMID 7906398, PMID 9851916, PMID 24449268